1437453.6 (emmamglass/ProbioticsAndWomensHealth): Phenylpropanoid biosynthesis
Organism: Streptomyces leeuwenhoekii
4 reactions and 29 genes.
The model file names no subsystems; reactions are grouped by the subsystem or pathway that their identifiers have in BiGG, VMH, KEGG or MetaCyc, so a group may be only a fragment of its pathway.
Identifiers like sle:sle_61080 are KEGG genes, often of other species, which seem to stand in for this genome's matching genes.

1. Beta-D-Glucosyl-2-Coumarinate Glucohydrolase (rxn33569_c), EC 3.2.1.21
   beta-D-Glucosyl-2-coumarinate + H2O <-> beta-D-Glucose + 2-Coumarinate  (cytosol)
   Genes: sle:sle_61080 or lxy:O159_27230 or sle:sle_60470 or sle:sle_59070 or sle:sle_66530 or cai:Caci_3845 or mfol:DXT68_14260 or samb:SAM23877_1082 or cphy:B5808_14730 or sle:sle_44450 or sle:sle_13970 or sle:sle_19980 or now:GBF35_11770 or sle:sle_66560 or cmi:CMM_0299 or sle:sle_04070 or sle:sle_61750 or sle:sle_44400 or pfla:Pflav_048140 or sle:sle_04120 or noa:BKM31_32915

2. S-Adenosyl-L-Methionine:Caffeoyl-Coa 3-O-Methyltransferase (rxn33703_c), EC 2.1.1.104
   5-Hydroxyferuloyl-CoA + S-Adenosyl-L-methionine <-> Sinapoyl-CoA + S-Adenosyl-homocysteine + H+  (cytosol)
   Genes: sle:sle_66660 or rca:Rcas_1933 or opr:Ocepr_0065 or aac:Aaci_0664 or npu:Npun_R3683

3. phenylacrylic acid decarboxylase (rxn02118_c), EC 4.1.1.-
   4-Coumarate + H+ -> 4-Vinylphenol + CO2  (cytosol)
   Genes: sle:sle_04270 or sle:sle_31090 or din:Selin_2041

4. rxn02415 (rxn02415_c), EC 4.1.1.-
   Caffeate + H+ -> 3,4-Dihydroxystyrene + CO2  (cytosol)
   Genes: sle:sle_04270 or sle:sle_31090 or din:Selin_2041

Genes: sle:sle_61080, lxy:O159_27230, sle:sle_60470, sle:sle_59070, sle:sle_66530, cai:Caci_3845, mfol:DXT68_14260, samb:SAM23877_1082, cphy:B5808_14730, sle:sle_44450, sle:sle_13970, sle:sle_19980, now:GBF35_11770, sle:sle_66560, cmi:CMM_0299, sle:sle_04070, sle:sle_61750, sle:sle_44400, pfla:Pflav_048140, sle:sle_04120, noa:BKM31_32915, sle:sle_66660, rca:Rcas_1933, opr:Ocepr_0065, aac:Aaci_0664, npu:Npun_R3683, sle:sle_04270, sle:sle_31090, din:Selin_2041